One subsystem of JX_bin_39_pep (JianfengLiu1/Biohydrogen_GEMs_iMeta), a genome-scale metabolic model of an organism or community that the file does not name: 5 reactions and 2 genes.
The model file names no subsystems; reactions are grouped by the subsystem or pathway that their identifiers have in BiGG, VMH, KEGG or MetaCyc, so a group may be only a fragment of its pathway.

- DGDP + H+ + Phosphoenolpyruvate → DGTP + Pyruvate in the cytosol. DGTP:pyruvate 2-O-phosphotransferase, cytosol (EC 2.7.1.40), no gene assigned.
- ADP + ATP + 4 H+ → P1,P3-Bis(5-adenosyl) triphosphate + Diphosphate in the cytosol. AP3S, encoded by JX_bin_39_GM000403.
- H2O + P1,P3-Bis(5-adenosyl) triphosphate → ADP + AMP + 5 H+ in the cytosol. TPHAP, no gene assigned.
- ATP + Deoxyguanosine → ADP + DGMP + H+ in the cytosol. Deoxyguanosine kinase (EC 2.7.1.113, 2.7.1.145, 2.7.1.74), encoded by JX_bin_39_GM000724.
- DADP + H+ + Phosphoenolpyruvate → DATP + Pyruvate in the cytosol. DATP:pyruvate O2-phosphotransferase Purine metabolism EC:2.7.1.40, no gene assigned.

Subsystem: Purine metabolism